AGORA 1.03 Olsenella uli DSM 7084: Citric acid cycle
Organism: Olsenella uli DSM 7084
15 reactions and 8 genes.

1. Aconitase, EC 4.2.1.3
   Citrate <=> Isocitrate  (cytosol)
   Genes: 633147.4.peg.862

2. aconitase (half-reaction B, Isocitrate hydro-lyase), EC 4.2.1.3
   cis-Aconitate + H2O <=> Isocitrate  (cytosol)
   Genes: unknown gene and g.2670.peg.1107

3. Isocitrate Dehydrogenase (NADP)
   Isocitrate + NADP+ => 2-Oxoglutarate + CO2 + NADPH  (cytosol)
   Genes: 633147.4.peg.353

4. aconitase (half-reaction A, Citrate hydro-lyase), EC 4.2.1.3
   Citrate <=> cis-Aconitate + H2O  (cytosol)
   Genes: g.2670.peg.1107 and unknown gene

5. Oxaloacetate synthase, reversible
   Citrate + CoA + H+ <=> Acetyl-CoA + H2O + Oxaloacetate  (cytosol)
   Genes: 633147.4.peg.574

6. Malate Dehydrogenase, EC 1.1.1.299, 1.1.1.37
   (S)-malate(2-) + NAD+ <=> H+ + NADH + Oxaloacetate  (cytosol)
   Genes: 633147.4.peg.268

7. ITP oxaloacetate carboxy lyase adding ITP phosphoenolpyruvate forming, irreversible
   ITP(3-) + Oxaloacetate => CO2 + IDP(3-) + Phosphoenolpyruvate  (cytosol)
   Genes: g.2670.peg.1792

8. phosphoenolpyruvate carboxykinase, EC 4.1.1.49
   ATP + Oxaloacetate => ADP + CO2 + Phosphoenolpyruvate  (cytosol)

9. succinate dehyrdogenase
   FADH2 + Ubiquinone-8 <=> FAD + Ubiquinol-8  (cytosol)

10. fumarate reductase
   Fumarate + Menaquinol 8 => Menaquinone 8 + Succinate  (cytosol)
   Genes: unknown genes and g.2670.peg.810 and unknown gene

11. succinate dehydrogenase, EC 1.3.5.1
   FAD + Succinate <=> FADH2 + Fumarate  (cytosol)
   Genes: g.2670.peg.810

12. fumarate reductase, EC 1.3.99.1
   2-Demethylmenaquinol 8 + Fumarate => 2-Demethylmenaquinone 8 + Succinate  (cytosol)
   Genes: unknown gene and g.2670.peg.810 and unknown genes

13. succinate dehydrogenase (irreversible)
   Ubiquinone-8 + Succinate => Fumarate + Ubiquinol-8  (cytosol)
   Genes: unknown genes and g.2670.peg.810 and unknown genes

14. fumarate reductase
   Fumarate + Ubiquinol-8 => Ubiquinone-8 + Succinate  (cytosol)

15. Fumarase, EC 4.2.1.2
   Fumarate + H2O <=> (S)-malate(2-)  (cytosol)
   Genes: 633147.4.peg.376

Genes: 633147.4.peg.862, g.2670.peg.1107, g.2670.peg.810, 633147.4.peg.376, 633147.4.peg.353, 633147.4.peg.268, g.2670.peg.1792, 633147.4.peg.574